Cardiolipin Biosynthesis CL(i-13:0/15:0/i-15:0/i-18:0) (SMP0680492)

Organism: Rattus norvegicus
Category: Metabolite Pathway / Metabolic
Propagated by homology from SMP0232843

Description:
Cardiolipin (CL) is an important component of the inner mitochondrial membrane where it constitutes about 20% of the total lipid composition. It is essential for the optimal function of numerous enzymes that are involved in mitochondrial energy metabolism (Wikipedia). Cardiolipin biosynthesis occurs mainly in the mitochondria, but there also exists an alternative synthesis route for CDP-diacylglycerol that takes place in the endoplasmic reticulum. This second route may supplement this pathway. All membrane-localized enzymes are coloured dark green in the image. First, dihydroxyacetone phosphate (or glycerone phosphate) from glycolysis is used by the cytosolic enzyme glycerol-3-phosphate dehydrogenase [NAD(+)] to synthesize sn-glycerol 3-phosphate. Second, the mitochondrial outer membrane enzyme glycerol-3-phosphate acyltransferase esterifies an acyl-group to the sn-1 position of sn-glycerol 3-phosphate to form 1-acyl-sn-glycerol 3-phosphate (lysophosphatidic acid or LPA). Third, the enzyme 1-acyl-sn-glycerol-3-phosphate acyltransferase converts LPA into phosphatidic acid (PA or 1,2-diacyl-sn-glycerol 3-phosphate) by esterifying an acyl-group to the sn-2 position of the glycerol backbone. PA is then transferred to the inner mitochondrial membrane to continue cardiolipin synthesis. Fourth, magnesium-dependent phosphatidate cytidylyltransferase catalyzes the conversion of PA into CDP-diacylglycerol. Fifth, CDP-diacylglycerol--glycerol-3-phosphate 3-phosphatidyltransferase synthesizes phosphatidylglycerophosphate (PGP). Sixth, phosphatidylglycerophosphatase and protein-tyrosine phosphatase dephosphorylates PGP to form phosphatidylglycerol (PG). Last, cardiolipin synthase catalyzes the synthesis of cardiolipin by transferring a phosphatidyl group from a second CDP-diacylglycerol to PG. It requires a divalent metal cation cofactor.

References:
PMID 15057822, PMID 22673903, PMID 15489334, PMID 15632090